autoinducer AI-2 biosynthesis II (Vibrio) in an organism or community that the file does not name
Subsystem of L_lactis_NZ9000 (DriesClose/Validation-PaRMMoSaHN), a genome-scale metabolic model of an organism or community that the file does not name. It holds 6 reactions and 2 genes.

- H2O + S-Adenosyl-homocysteine <=> Adenine + S-Ribosylhomocysteine in the cytosol. S-Adenosyl-L-homocysteine homocysteinylribohydrolase (EC 3.2.2.9), encoded by KDHFCO_10710. KEGG R00194; MetaNetX MNXR95625.
- H2O + 5-Methylthioadenosine <=> Adenine + 5-Methylthio-D-ribose in the cytosol. Methylthioadenosine methylthioribohydrolase (EC 3.2.2.9, 3.2.2.16), encoded by KDHFCO_10710. KEGG R01401; MetaNetX MNXR101744.
- H2O + 5'-Deoxyadenosine <=> Adenine + 5'-deoxyribose in the cytosol. 5'-deoxyadenosine nuclosidase (EC 3.2.2.9), encoded by KDHFCO_10710. MetaNetX MNXR95069.
- H2O + 5'-Deoxyadenosine <=> Adenine + 5-Deoxy-D-ribose in the cytosol. 5'-deoxyadenosine nuclosidase (EC 3.2.2.9), encoded by KDHFCO_10710. MetaNetX MNXR95069.
- H2O + S-Ribosylhomocysteine <=> Homocysteine + D-Ribose in the cytosol. S-(5-deoxy-D-ribos-5-yl)-L-homocysteine homocysteine-lyase (EC 4.4.1.21, 3.13.1.2), encoded by KDHFCO_01445.
- S-Ribosylhomocysteine <=> Homocysteine + 4-5-dihydroxy-2-3-pentanedione in the cytosol. S-ribosylhomocysteine lyase (EC 4.4.1.21, 3.13.1.2), encoded by KDHFCO_01445. KEGG R01291; MetaNetX MNXR104026.

Genes: KDHFCO_10710, KDHFCO_01445